One subsystem of 1309.331 (emmamglass/PATHGENN), a genome-scale metabolic model of Streptococcus mutans: 20 reactions and 6 genes.
The model file names no subsystems; reactions are grouped by the subsystem or pathway that their identifiers have in BiGG, VMH, KEGG or MetaCyc, so a group may be only a fragment of its pathway.
Gene identifiers with a prefix, such as sjp:SJA_C1, appear to be sequence matches in KEGG and can belong to other species.

1. glutathione-S-transferase, EC 2.5.1.18
   2,3-Epoxyaflatoxin B1 + GSH <=> Aflatoxin B1exo-8,9-epoxide-GSH  (cytosol)
   Genes: sjp:SJA_C1-19860 or sar:SAR0971

2. 1,1-Dichloroethylene-Epoxide:Glutathione S-(Chloroepoxyethyl)Transferase [2-(S-Glutathionyl)Acetyl-Chloride-Forming], EC 2.5.1.18
   2,2-Dichlorooxirane + GSH <=> 2-(S-Glutathionyl)acetyl chloride + Cl- + H+  (cytosol)
   Genes: sjp:SJA_C1-19860 or sar:SAR0971

3. Trichloroethene:Glutathione S-(1,2-Dichlorovinyl)Transferase, EC 2.5.1.18
   TCE + GSH <=> DCVG + H+ + Cl-  (cytosol)
   Genes: sjp:SJA_C1-19860 or sar:SAR0971

4. 2-(S-Glutathionyl)Acetyl-Chloride:Glutathione 2-(S-Glutathionyl)Acetyltransferase, EC 2.5.1.18
   GSH + 2-(S-Glutathionyl)acetyl chloride <=> 2-(S-Glutathionyl)acetyl glutathione + H+ + Cl-  (cytosol)
   Genes: sjp:SJA_C1-19860 or sar:SAR0971

5. Chloroacetyl-Chloride:Glutathione S-Chloroacetyltransferase, EC 2.5.1.18
   Chloroacetyl chloride + GSH <=> S-(2-Chloroacetyl)glutathione + H+ + Cl-  (cytosol)
   Genes: sjp:SJA_C1-19860 or sar:SAR0971

6. 1-Nitro-5-Hydroxy-6-Glutathionyl-5,6-Dihydronaphthalene Glutathione-Lyase (Epoxide-Forming), EC 2.5.1.18
   1-Nitronaphthalene-5,6-oxide + GSH <=> 1-Nitro-5-hydroxy-6-glutathionyl-5,6-dihydronaphthalene  (cytosol)
   Genes: sjp:SJA_C1-19860 or sar:SAR0971

7. 1-Nitro-7-Hydroxy-8-Glutathionyl-7,8-Dihydronaphthalene Glutathione-Lyase (Epoxide-Forming), EC 2.5.1.18
   1-Nitronaphthalene-7,8-oxide + GSH <=> 1-Nitro-7-hydroxy-8-glutathionyl-7,8-dihydronaphthalene  (cytosol)
   Genes: sjp:SJA_C1-19860 or sar:SAR0971

8. 2,3-Dihydro-2-S-Glutathionyl-3-Hydroxy Bromobenzene Glutathione-Lyase (Epoxide-Forming), EC 2.5.1.18
   Bromobenzene-2,3-oxide + GSH <=> 2,3-Dihydro-2-S-glutathionyl-3-hydroxy bromobenzene  (cytosol)
   Genes: sjp:SJA_C1-19860 or sar:SAR0971

9. 7,8-dihydro-7-hydroxy-8-S-glutathionyl-benzo[a]pyrene hydrolase, EC 2.5.1.18
   Benzo[a]pyrene-cis-7,8-dihydrodiol + GSH <=> 7,8-Dihydro-7-hydroxy-8-S-glutathionyl-benzo[a]pyrene + H2O  (cytosol)
   Genes: sjp:SJA_C1-19860 or sar:SAR0971

10. (1S)-Hydroxy-(2S)-Glutathionyl-1,2-Dihydronaphthalene Glutathione-Lyase (Epoxide-Forming), EC 2.5.1.18
   (1S,2R)-Naphthalene epoxide + GSH <=> (1S)-Hydroxy-(2S)-glutathionyl-1,2-dihydronaphthalene  (cytosol)
   Genes: sjp:SJA_C1-19860 or sar:SAR0971

11. S-(2,2-Dichloro-1-Hydroxy)Ethyl-Glutathione 2,2-Dichloroacetaldehyde-Lyase (Glutathione-Forming), EC 2.5.1.18
   2,2-Dichloroacetaldehyde + GSH <=> S-(2,2-Dichloro-1-hydroxy)ethyl glutathione  (cytosol)
   Genes: sjp:SJA_C1-19860 or sar:SAR0971

12. 4,5-Dihydro-4-Hydroxy-5-S-Glutathionyl-Benzo[A]Pyrene Glutathione-Lyase (Epoxide-Forming), EC 2.5.1.18
   Benzo[a]pyrene-4,5-oxide + GSH <=> 4,5-Dihydro-4-hydroxy-5-S-glutathionyl-benzo[a]pyrene  (cytosol)
   Genes: sjp:SJA_C1-19860 or sar:SAR0971

13. 2-Bromoacetaldehyde:Glutathione S-(Formylmethyl)Transferase, EC 2.5.1.18
   2-Bromoacetaldehyde + GSH <=> HBr + S-(Formylmethyl)glutathione + H+  (cytosol)
   Genes: sjp:SJA_C1-19860 or sar:SAR0971

14. 1,2-Dibromoethane:Glutathione Ethylenetransferase, EC 2.5.1.18
   1,2-Dibromoethane + GSH <=> Glutathione episulfonium ion + H+ + 2 HBr  (cytosol)
   Genes: sjp:SJA_C1-19860 or sar:SAR0971

15. (1R)-Glutathionyl-(2R)-Hydroxy-1,2-Dihydronaphthalene Glutathione-Lyase (Epoxide-Forming), EC 2.5.1.18
   GSH + (1S,2R)-Naphthalene epoxide <=> (1R)-Glutathionyl-(2R)-hydroxy-1,2-dihydronaphthalene  (cytosol)
   Genes: sjp:SJA_C1-19860 or sar:SAR0971

16. 3,4-Dihydro-3-Hydroxy-4-S-Glutathionyl Bromobenzene Glutathione-Lyase (Epoxide-Forming), EC 2.5.1.18
   Bromobenzene-3,4-oxide + GSH <=> 3,4-Dihydro-3-hydroxy-4-S-glutathionyl bromobenzene  (cytosol)
   Genes: sjp:SJA_C1-19860 or sar:SAR0971

17. 1-Nitro-5-Glutathionyl-6-Hydroxy-5,6-Dihydronaphthalene Glutathione-Lyase (Epoxide-Forming), EC 2.5.1.18
   GSH + 1-Nitronaphthalene-5,6-oxide <=> 1-Nitro-5-glutathionyl-6-hydroxy-5,6-dihydronaphthalene  (cytosol)
   Genes: sjp:SJA_C1-19860 or sar:SAR0971

18. (1R)-Hydroxy-(2R)-Glutathionyl-1,2-Dihydronaphthalene Glutathione-Lyase (Epoxide-Forming), EC 2.5.1.18
   (1R,2S)-Naphthalene epoxide + GSH <=> (1R)-Hydroxy-(2R)-glutathionyl-1,2-dihydronaphthalene  (cytosol)
   Genes: sjp:SJA_C1-19860 or sar:SAR0971

19. 1-Nitro-7-Glutathionyl-8-Hydroxy-7,8-Dihydronaphthalene Glutathione-Lyase (Epoxide-Forming), EC 2.5.1.18
   GSH + 1-Nitronaphthalene-7,8-oxide <=> 1-Nitro-7-glutathionyl-8-hydroxy-7,8-dihydronaphthalene  (cytosol)
   Genes: sjp:SJA_C1-19860 or sar:SAR0971

20. Trichloroethanol:NAD+ oxidoreductase, EC 1.1.1.1
   Chloral hydrate + NADH + H+ <=> Trichloroethanol + H2O + NAD  (cytosol)
   Genes: smc:SmuNN2025_0109 or smu:SMU_1867c or gym:GYMC10_3212 or aff:H3L97_04685

Subsystem: Metabolism of xenobiotics by cytochrome P450